One subsystem of KBase model GCF_000012305.1, a genome-scale metabolic model of Psychrobacter arcticus 273-4: 3 reactions and 2 genes.
The model file names no subsystems; reactions are grouped by the subsystem or pathway that their identifiers have in BiGG, VMH, KEGG or MetaCyc, so a group may be only a fragment of its pathway.

1. AMP,sulfite:thioredoxin-disulfide oxidoreductase(adenosine-5'-phosphosulfate-forming), EC 1.8.4.10
   APS + trdrd → AMP + H+ + Sulfite + trdox  (cytosol)
   Genes: PSYC_RS05560

2. hydrogen-sulfide:NADP+ oxidoreductase, EC 1.8.1.2, 1.8.2.2
   3 H2O + 3 NADP + H2S ⇌ 3 NADPH + 3 H+ + Sulfite  (cytosol)
   Genes: PSYC_RS05570

3. adenosine 3',5'-bisphosphate,sulfite:oxidized-thioredoxin oxidoreductase (3'-phosphoadenosine-5'-phosphosulfate -forming), EC 1.8.4.8
   3-phosphoadenylylsulfate + trdrd → Adenosine 3-5-bisphosphate + H+ + Sulfite + trdox  (cytosol)
   Genes: PSYC_RS05560

Subsystem: Sulfur metabolism